# beta-Lactam resistance - Francisella hispaniensis FSC454
KEGG pathway fhi01501
Organism: Francisella hispaniensis FSC454 (Prokaryotes > Bacteria > other Gammaproteobacteria > Francisella)
Derived from the reference map by orthology, which does not show that the pathway is active here.
Class: Human Diseases > Drug resistance: antimicrobial

[Interactions and regulation (reference wiring, genes placed by orthology)]
- Key: -> activation, -| inhibition, => induced expression, =| repressed expression, --- binding, -+- dissociation, ..> indirect effect, -/- lost interaction, ... state change.
- FSC454_06115 [penP]/FSC454_06630 [penP] -| beta-Lactam antibiotics
- beta-Lactam antibiotics -| the complex of FSC454_08315 [acrB] + FSC454_08310 [acrA] + FSC454_08835 [tolC]
- beta-Lactam antibiotics -> FSC454_08460 [ampG]; oppB group (oppB, FSC454_08230 [oppA], FSC454_08220 [oppC], FSC454_08215 [oppD], FSC454_08210 [oppF]) (indirect effect)
- oppB group -> FSC454_05165 [nagZ] (indirect effect)
- FSC454_08460 [ampG] -> FSC454_05165 [nagZ] (indirect effect)

[Genes]
- FSC454_08460: MFS transporter [K08218]
- FSC454_05165: beta-glucosidase [K01207; EC 3.2.1.52]
- FSC454_08230: peptide ABC transporter substrate-binding protein [K15580]
- oppB (FSC454_08225): oligopeptide transporter permease [K15581]
- FSC454_08220: peptide ABC transporter permease [K15582]
- FSC454_08215: dipeptide/oligopeptide/nickel ABC transporter ATP-binding protein [K15583]
- FSC454_08210: ABC transporter ATP-binding protein [K10823]
- FSC454_06115: class A beta-lactamase [K17836; EC 3.5.2.6]
- FSC454_06630: class A beta-lactamase [K17836; EC 3.5.2.6]
- FSC454_08310: efflux transporter periplasmic adaptor subunit [K03585]
- FSC454_08315: multidrug efflux protein [K18138]
- FSC454_08835: hypothetical protein [K12340]
